Glycolysis/gluconeogenesis in Salmonella enterica subsp enterica serovar Choleraesuis str
Subsystem of AGORA2 Salmonella enterica subsp enterica serovar Choleraesuis str, a genome-scale metabolic model of Salmonella enterica subsp enterica serovar Choleraesuis str, version 2.01. It holds 38 reactions and 63 genes.

- H2O + Salicin 6-phosphate → 2-(Hydroxymethyl)phenol + D-Glucose 6-phosphate in the cytosol. 6-phospho-beta-glucosidase (EC 3.2.1.86), encoded by SEEC0708_RS03990 or WP_052894591.1 or WP_000078778.1 or WP_001230141.1. MetaNetX MNXR68225.
- D-Glucose 6-phosphate ⇌ beta-D-glucose 6-phosphate in the cytosol. alpha-D-Glucose 6-phosphate ketol-isomerase (EC 5.3.1.9), encoded by WP_023236911.1 or SEEC0708_RS21335. MetaNetX MNXR69084.
- beta-D-glucose 6-phosphate ⇌ D-Fructose 6-phosphate in the cytosol. beta-D-Glucose 6-phosphate ketol-isomerase (EC 5.3.1.9), encoded by WP_023236911.1 or SEEC0708_RS21335. MetaNetX MNXR82946.
- ATP + D-Fructose 6-phosphate → ADP + D-Fructose 1,6-bisphosphate + H+ in the cytosol. Phosphofructokinase (EC 2.7.1.11), encoded by 321314.9.1718_23.peg or 321314.9.4559_22.peg. MetaNetX MNXR102507.
- D-Fructose 1,6-bisphosphate ⇌ Dihydroxyacetone phosphate + Glyceraldehyde 3-phosphate in the cytosol. Fructose-Bisphosphate Aldolase (EC 4.1.2.13), encoded by 321314.9.2603_4.peg or 321314.9.3537_5.peg or 321314.9.4278_5.peg. Rhea 14732; KEGG R01068; MetaNetX MNXR99459.
- Dihydroxyacetone phosphate ⇌ Glyceraldehyde 3-phosphate in the cytosol. Triose-Phosphate Isomerase (EC 5.3.1.1), encoded by 321314.9.4579_45.peg. KEGG R01015; MetaNetX MNXR104918.
- Glyceraldehyde 3-phosphate + NAD+ + phosphate ⇌ 3-Phospho-D-glyceroyl phosphate + H+ + NADH in the cytosol. Glyceraldehyde-3-Phosphate Dehydrogenase (EC 1.2.1.12, 1.2.1.59), encoded by 321314.9.1673_11.peg. Rhea 10303; KEGG R01061; MetaNetX MNXR100040.
- 3-Phospho-D-glyceroyl phosphate + H2O → 3-Phospho-D-glycerate + H+ + phosphate in the cytosol. Acylphosphatase (EC 3.6.1.7), encoded by SEEC0708_RS13825. KEGG R01515; MetaNetX MNXR95410.
- 3-Phospho-D-glycerate + ATP ⇌ 3-Phospho-D-glyceroyl phosphate + ADP in the cytosol. Phosphoglycerate Kinase (EC 2.7.2.3), encoded by 321314.9.3538_30.peg. Rhea 14804; KEGG R01512; MetaNetX MNXR102538.
- 3-Phospho-D-glyceroyl phosphate ⇌ 2,3-bisphosphonato-D-glycerate(5-) + H+ in the cytosol. Diphosphoglyceromutase (EC 5.4.2.4), encoded by SEEC0708_RS08735 or SEEC0708_RS08675. MetaNetX MNXR97765.
- Glyceraldehyde 3-phosphate + NADP+ + phosphate ⇌ 3-Phospho-D-glyceroyl phosphate + H+ + NADPH in the cytosol. D-Glyceraldehyde-3-phosphate:NADP+ oxidoreductase(phosphorylating) (EC 1.2.1.13, 1.2.1.59), encoded by 321314.9.5019_12.peg or 321314.9.5020_12.peg. MetaNetX MNXR50925.
- D-Glycerate 2-phosphate ⇌ 3-Phospho-D-glycerate in the cytosol. Phosphoglycerate Mutase (EC 5.4.2.1, 5.4.2.11, 5.4.2.12), encoded by 321314.9.1095_33.peg or 321314.9.5080_33.peg. Rhea 15904; KEGG R01518; MetaNetX MNXR102547.
- D-Fructose 1,6-bisphosphate + H2O → D-Fructose 6-phosphate + phosphate in the cytosol. Fructose-Bisphosphatase (EC 3.1.3.11), encoded by 321314.9.4583_10.peg or 321314.9.4926_8.peg. MetaNetX MNXR99465.
- D-Glucose 6-phosphate ⇌ D-Fructose 6-phosphate in the cytosol. Glucose-6-Phosphate Isomerase (EC 5.3.1.9), encoded by 321314.9.4722_27.peg. MetaNetX MNXR102535.
- D-Glucose 1-phosphate ⇌ D-Glucose 6-phosphate in the cytosol. Phosphoglucomutase (EC 5.4.2.2, 5.4.2.5, 5.4.2.8), no gene assigned. KEGG R08639; MetaNetX MNXR102548.
- H2O + Salicin 6-phosphate → 2-(Hydroxymethyl)phenol + beta-D-glucose 6-phosphate in the cytosol. Salicin 6 phosphate glucohydrolase (EC 3.2.1.86), encoded by (WP_000078778.1 or WP_052894591.1 or SEEC0708_RS03990 or WP_001230141.1) or (WP_001230141.1 or WP_052894591.1 or WP_000078778.1 or SEEC0708_RS03990). MetaNetX MNXR54928.
- Arbutin 6-phosphate + H2O → D-Glucose 6-phosphate + Hydroquinone in the cytosol. Arbutin 6-phosphate glucohydrolase (EC 3.2.1.86), encoded by WP_052894591.1 or WP_000078778.1 or SEEC0708_RS03990 or WP_001230141.1. MetaNetX MNXR80352.
- Arbutin 6-phosphate + H2O → beta-D-glucose 6-phosphate + Hydroquinone in the cytosol. Arbutin 6-phosphate glucohydrolase (EC 3.2.1.86), encoded by (WP_001230141.1 or WP_052894591.1 or WP_000078778.1 or SEEC0708_RS03990) or (WP_052894591.1 or WP_000078778.1 or SEEC0708_RS03990 or WP_001230141.1). MetaNetX MNXR79708.
- Ethanol + NAD+ ⇌ Acetaldehyde + H+ + NADH in the cytosol. alcohol dehydrogenase (ethanol) (EC 1.1.1.1, 1.1.1.71), encoded by (SEEC0708_RS10430 or SEEC0708_RS11360 or SEEC0708_RS23695 or WP_053253562.1 or SEEC0708_RS20010 or WP_000152563.1) or (WP_000152563.1 or SEEC0708_RS20010 or WP_053253562.1 or SEEC0708_RS11360 or SEEC0708_RS10430 or SEEC0708_RS23695). Rhea 25293; KEGG R00754; MetaNetX MNXR95725.
- Acetaldehyde + H2O + NAD+ → Acetate + 2 H+ + NADH in the cytosol. Aldehyde Dehydrogenase (Acetaldehyde, NAD) (EC 1.2.1.3, 1.2.1.5), encoded by WP_000153505.1 or SEEC0708_RS03590 or WP_000183988.1. Rhea 25297; KEGG R00710; MetaNetX MNXR95749.
- Acetate + ATP + CoA → Acetyl-CoA + AMP + Diphosphate in the cytosol. Acetyl Coenzyme A Synthetase (EC 6.2.1.1), encoded by SEEC0708_RS21065 or WP_000083877.1. Rhea 23179; KEGG R00235; MetaNetX MNXR95413.
- S-Acetyldihydrolipoamide + CoA ⇌ Acetyl-CoA + dihydrolipoamide in the cytosol. pyruvate dehydrogenase (dihydrolipoamide) reversible (EC 2.3.1.12), encoded by SEEC0708_RS18690. MetaNetX MNXR55828.
- dihydrolipoamide + NAD+ → H+ + lipoamide + NADH in the cytosol. pyruvate dehydrogenase (dihydrolipoamide dehydrogenase) (EC 1.8.1.4), encoded by SEEC0708_RS23680 or SEEC0708_RS23680 or SEEC0708_RS16485. MetaNetX MNXR55548.
- Acetaldehyde + Thiamine diphosphate ⇌ Hydroxy ethyl Thiamin diphosphate in the cytosol. Thiamin diphosphate carboxylase, encoded by SEEC0708_RS06910 or SEEC0708_RS06910. MetaNetX MNXR73687.
- D-Glyceraldehyde + H2O + NAD+ → D-glycerate + 2 H+ + NADH in the cytosol. aldehyde dehydrogenase D glyceraldehyde NAD, encoded by WP_000183988.1 or WP_000153505.1 or SEEC0708_RS03590.
- 6-Phospho-beta-D-glucosyl-(1,4)-D-glucose + H2O → D-Glucose 6-phosphate + D-glucose in the cytosol. 6-phospho-beta-glucosidase (EC 3.2.1.86), encoded by (WP_001230141.1 or SEEC0708_RS03990 or WP_052894591.1 or WP_000078778.1) or (WP_001230141.1 or WP_052894591.1 or WP_000078778.1 or SEEC0708_RS03990). MetaNetX MNXR93692.
- beta D-glucose ⇌ D-glucose in the cytosol. aldose 1-epimerase (glucose), reversible (EC 5.1.3.3), encoded by (SEEC0708_RS15255 or WP_001675468.1) or SEEC0708_RS15240. MetaNetX MNXR93728.
- ATP + D-glucose → ADP + D-Glucose 6-phosphate + H+ in the cytosol. Hexokinase (D-Glucose:ATP) (EC 2.7.1.1, 2.7.1.2), encoded by WP_023237351.1 or SEEC0708_RS06920. Rhea 17828; KEGG R00299; MetaNetX MNXR100612.
- D-Glycerate 2-phosphate ⇌ H2O + Phosphoenolpyruvate in the cytosol. Enolase (EC 4.2.1.11), encoded by 321314.9.3401_3.peg. Rhea 10167; KEGG R00658; MetaNetX MNXR97932.
- ADP + H+ + Phosphoenolpyruvate → ATP + Pyruvate in the cytosol. Pyruvate Kinase (EC 2.7.1.40), encoded by 321314.9.1771_36.peg or 321314.9.2323_36.peg. Rhea 18160; KEGG R00200; MetaNetX MNXR103371.
- L-lactate + NAD+ ⇌ H+ + NADH + Pyruvate in the cytosol. L-Lactate Dehydrogenase (EC 1.1.1.27), encoded by SEEC0708_RS00755 or SEEC0708_RS00755. Rhea 23447; KEGG R00703; MetaNetX MNXR101040.
- ATP + H2O + Pyruvate → AMP + 2 H+ + Phosphoenolpyruvate + phosphate in the cytosol. phosphoenolpyruvate synthase (EC 2.7.9.2), encoded by SEEC0708_RS12445 or WP_023137758.1. MetaNetX MNXR4414.
- ATP + D-Fructose 1-phosphate → ADP + D-Fructose 1,6-bisphosphate + H+ in the cytosol. fructose-1-phosphate kinase (EC 2.7.1.56), encoded by (unknown gene and (WP_000091249.1 or SEEC0708_RS08170 or WP_023237003.1)) or (WP_023237505.1 or SEEC0708_RS15250). MetaNetX MNXR2301.
- D-Glucose 1-phosphate + H2O → D-glucose + phosphate in the cytosol. Glucose-1-phosphatase, irreversible, encoded by SEEC0708_RS13650 or WP_000965695.1.
- ATP + D-Glucose 1-phosphate + H+ → ADP alpha-D-glucoside(2-) + Diphosphate in the cytosol. glucose-1-phosphate adenylyltransferase (EC 2.7.7.27), encoded by (WP_000253994.1 or SEEC0708_RS01580) and unknown gene. MetaNetX MNXR33815.
- ATP + beta D-glucose → ADP + beta-D-glucose 6-phosphate + H+ in the cytosol. ATPD-glucose 6-phosphotransferase (EC 2.7.1.1), encoded by WP_023237351.1 or SEEC0708_RS06920. MetaNetX MNXR5673.
- 3-Phospho-D-erythronate ⇌ H2O + Phosphoenol-4-deoxy-3-tetrulosonate in the cytosol. 3-Phospho-D-erythronate hydro-lyase, encoded by SEEC0708_RS07710 or WP_023210563.1.
- ATP + D-Tagatose 6-phosphate → ADP + H+ + D-Tagatose 1,6-biphosphate in the cytosol. Phosphofructokinase (EC 2.7.1.11), encoded by (unknown gene and (WP_000091249.1 or WP_023237003.1 or SEEC0708_RS08170)) or SEEC0708_RS22120 or WP_023237239.1 or (WP_023237505.1 or SEEC0708_RS15250). MetaNetX MNXR4173.